# Integrated stress response (ISR) signaling pathway - Spiroplasma mirum GNAT3597
KEGG pathway satr04156
Organism: Spiroplasma mirum GNAT3597 (Prokaryotes > Bacteria > Mycoplasmatota > Spiroplasma)
Genes are placed on KEGG's reference pathway by orthology. The organism may not use every step.
Class: Cellular Processes > Cell growth and death

Genes:
- SATRI_v1t210: tRNA-Met [K14230]
- SATRI_v1t230: tRNA-Met [K14230]
- SATRI_v1t240: tRNA-Met [K14230]
- dnaK (SATRI_v1c01990): molecular chaperone DnaK [K04043]
